De Novo Triacylglycerol Biosynthesis TG(15:0/18:3(6Z,9Z,12Z)/18:3(9Z,12Z,15Z)) (SMP0073662, PW074678)

Organism: Bos taurus
Category: Metabolic

Description
A triglyceride (TG, triacylglycerol, TAG, or triacylglyceride) is an ester derived from glycerol and three fatty acids. Triglycerides are the main constituents of body fat in humans and other animals, as well as vegetable fat. They are also present in the blood to enable the bidirectional transference of adipose fat and blood glucose from the liver, and are a major component of human skin oils (Wikipedia). De novo biosynthesis of triglycerides is also known as the phosphatidic acid pathway, and it is mainly associated with the liver and adipose tissue. All membrane-localized enzymes are coloured dark green in the image. First, dihydroxyacetone phosphate (or glycerone phosphate) from glycolysis is used by the cytosolic enzyme glycerol-3-phosphate dehydrogenase [NAD(+)] to synthesize sn-glycerol 3-phosphate. Second, the mitochondrial outer membrane enzyme glycerol-3-phosphate acyltransferase esterifies an acyl-group to the sn-1 position of sn-glycerol 3-phosphate to form 1-acyl-sn-glycerol 3-phosphate (lysophosphatidic acid or LPA). The next three steps are localized to the endoplasmic reticulum membrane. The enzyme 1-acyl-sn-glycerol-3-phosphate acyltransferase converts LPA into phosphatidic acid (1,2-diacyl-sn-glycerol 3-phosphate) by esterifying an acyl-group to the sn-2 position of the glycerol backbone. Next, magnesium-dependent phosphatidate phosphatase catalyzes the conversion of phosphatidic acid into diacylglycerol. Last, the enzyme diacylglycerol O-acyltransferase synthesizes triacylglycerol from diacylglycerol and a fatty acyl-CoA.

Reactions
1. NADH + Dihydroxyacetone phosphate + Hydrogen Ion => NAD + Glycerol 3-phosphate; enzyme: Glycerol-3-phosphate dehydrogenase [NAD(+)], cytoplasmic (GPD1)
2. Pentadecanoyl-CoA + Glycerol 3-phosphate => Coenzyme A + LPA(15:0/0:0); enzyme: Dihydroxyacetone phosphate acyltransferase (GNPAT)
3. Transport: LPA(15:0/0:0) [Mitochondrial Outer Membrane] => LPA(15:0/0:0) [Endoplasmic Reticulum Membrane]
4. LPA(15:0/0:0) + gamma-Linolenoyl-CoA => Coenzyme A + PA(15:0/18:3(6Z,9Z,12Z)); enzyme: 1-acyl-sn-glycerol-3-phosphate acyltransferase alpha (AGPAT1)
5. PA(15:0/18:3(6Z,9Z,12Z)) + Water => DG(15:0/18:3(6Z,9Z,12Z)/0:0) + Phosphate; enzyme: Lipin 1 (LPIN1)
6. DG(15:0/18:3(6Z,9Z,12Z)/0:0) + alpha-Linolenoyl-CoA => Coenzyme A + TG(15:0/18:3(6Z,9Z,12Z)/18:3(9Z,12Z,15Z)); enzyme: Diacylglycerol O-acyltransferase 1 (DGAT1)

Linked pathways
Glycolysis via Dihydroxyacetone phosphate

Proteins
Glycerol-3-phosphate dehydrogenase [NAD(+)], cytoplasmic (GPD1, Q5EA88); Dihydroxyacetone phosphate acyltransferase (GNPAT, A4IF87); Lipin 1 (LPIN1, E1BPE8); Diacylglycerol O-acyltransferase 1 (DGAT1, Q8MK44); 1-acyl-sn-glycerol-3-phosphate acyltransferase alpha (AGPAT1, Q95JH2)

Metabolites
Coenzyme A; DG(15:0/18:3(6Z,9Z,12Z)/0:0); Dihydroxyacetone phosphate; Glycerol 3-phosphate; Hydrogen Ion; LPA(15:0/0:0); NAD; NADH; PA(15:0/18:3(6Z,9Z,12Z)); Pentadecanoyl-CoA; Phosphate; TG(15:0/18:3(6Z,9Z,12Z)/18:3(9Z,12Z,15Z)); Water; alpha-Linolenoyl-CoA; gamma-Linolenoyl-CoA